# Cardiolipin Biosynthesis CL(8:0/15:0/i-19:0/24:0) (SMP0678430)

Organism: Rattus norvegicus
Category: Metabolite Pathway / Metabolic
Propagated by homology from SMP0231934

## Summary
Cardiolipin (CL) is an important component of the inner mitochondrial membrane where it constitutes about 20% of the total lipid composition. It is essential for the optimal function of numerous enzymes that are involved in mitochondrial energy metabolism (Wikipedia). Cardiolipin biosynthesis occurs mainly in the mitochondria, but there also exists an alternative synthesis route for CDP-diacylglycerol that takes place in the endoplasmic reticulum. This second route may supplement this pathway. All membrane-localized enzymes are coloured dark green in the image. First, dihydroxyacetone phosphate (or glycerone phosphate) from glycolysis is used by the cytosolic enzyme glycerol-3-phosphate dehydrogenase [NAD(+)] to synthesize sn-glycerol 3-phosphate. Second, the mitochondrial outer membrane enzyme glycerol-3-phosphate acyltransferase esterifies an acyl-group to the sn-1 position of sn-glycerol 3-phosphate to form 1-acyl-sn-glycerol 3-phosphate (lysophosphatidic acid or LPA). Third, the enzyme 1-acyl-sn-glycerol-3-phosphate acyltransferase converts LPA into phosphatidic acid (PA or 1,2-diacyl-sn-glycerol 3-phosphate) by esterifying an acyl-group to the sn-2 position of the glycerol backbone. PA is then transferred to the inner mitochondrial membrane to continue cardiolipin synthesis. Fourth, magnesium-dependent phosphatidate cytidylyltransferase catalyzes the conversion of PA into CDP-diacylglycerol. Fifth, CDP-diacylglycerol--glycerol-3-phosphate 3-phosphatidyltransferase synthesizes phosphatidylglycerophosphate (PGP). Sixth, phosphatidylglycerophosphatase and protein-tyrosine phosphatase dephosphorylates PGP to form phosphatidylglycerol (PG). Last, cardiolipin synthase catalyzes the synthesis of cardiolipin by transferring a phosphatidyl group from a second CDP-diacylglycerol to PG. It requires a divalent metal cation cofactor.

## References
PMID 15057822, PMID 22673903, PMID 15489334, PMID 15632090